AGORA 1.03 Anaerostipes sp. 3_2_56FAA: Unassigned
Organism: Anaerostipes sp. 3_2_56FAA
3 reactions and 3 genes.

reaction | equation | compartment | EC | gene rule | PMID
ATP:(R)-Glycerate 3-Phosphotransferase Ec:2.7.1.31 | ATP + D-glycerate -> 3-Phospho-D-glycerate + ADP + H+ | cytosol | - | 665937.3.peg.222 or 665937.3.peg.290 | -
Isocitrate:NADP+ Oxidoreductase (Decarboxylating) Ec:1.1.1.42 | Isocitrate + NADP+ <-> oxalatosuccinate(3-) + H+ + NADPH | cytosol | 1.1.1.42 | 665937.3.peg.2979 | -
Oxalosuccinate:NADP+ Oxidoreductase (Decarboxylating) Ec:1.1.1.42 | oxalatosuccinate(3-) + H+ -> 2-Oxoglutarate + CO2 | cytosol | 1.1.1.42 | 665937.3.peg.2979 | -

Genes: 665937.3.peg.2979, 665937.3.peg.222, 665937.3.peg.290